Phosphatidylethanolamine Biosynthesis PE(20:2(11Z,14Z)/18:0) (SMP0150631)

Organism: Bos taurus
Category: Metabolite Pathway / Metabolic
Propagated by homology from SMP0015466

Summary:
Phosphatidylethanolamines (PE) are a class of phospholipids that incorporate a phosphoric acid headgroup into a diacylglycerol backbone. They are the second most abundant phospholipid in eukaryotic cell membranes, and contrary to phosphatidylcholine, it is concentrated with phosphatidylserine in the cell membrane's inner leaflet. In Homo sapiens, there exist two phosphatidylethanolamine biosynthesis pathways. In the visualization, all enzymes that are dark green in colour are membrane-localized. The first pathway synthesizes phosphatidylethanolamine from ethanolamine via the Kennedy pathway. First, the cytosol-localized enzyme choline/ethanolamine kinase catalyzes the conversion of choline into phosphocholine. Second, choline-phosphate cytidylyltransferase, localized to the endoplasmic reticulum membrane, catalyzes the conversion of phosphocholine to CDP-choline. Last, choline/ethanolaminephosphotransferase catalyzes phosphatidylcholine biosynthesis from CDP-choline. It requires either magnesium or manganese ions as cofactors. Phosphatidylethanolamine is also synthesized from phosphatidylserine at the mitochondrial inner membrane by phosphatidylserine decarboxylase. Phosphatidylserine, itself, is synthesized using a base-exchange reaction with phosphatidylcholine. This reaction is catalyzed by phosphatidylserine synthase which is located in the endoplasmic reticulum membrane.

Proteins:
Ethanolamine-phosphate cytidylyltransferase (PCYT2, Q5EA75)

Metabolites:
Adenosine diphosphate; Adenosine triphosphate; Carbon dioxide; CDP-ethanolamine; Choline; Cytidine monophosphate; Cytidine triphosphate; DG(20:2(11Z,14Z)/18:0/0:0); Ethanolamine; Hydrogen Ion; L-Serine; O-Phosphoethanolamine; PC(20:2(11Z,14Z)/18:0); PE(20:2(11Z,14Z)/18:0); Phosphatidylcholine; PS(20:2(11Z,14Z)/18:0); Pyrophosphate

Reactions among these elements:
1. Ethanolamine + Adenosine triphosphate => O-Phosphoethanolamine + Adenosine diphosphate + Hydrogen Ion; catalysed by Choline/ethanolamine kinase
2. Cytidine triphosphate + O-Phosphoethanolamine => Pyrophosphate + CDP-ethanolamine; catalysed by Ethanolamine-phosphate cytidylyltransferase (PCYT2)
3. CDP-ethanolamine + DG(20:2(11Z,14Z)/18:0/0:0) => Cytidine monophosphate + PE(20:2(11Z,14Z)/18:0); catalysed by Choline/ethanolaminephosphotransferase
4. PC(20:2(11Z,14Z)/18:0) + L-Serine => Choline + PS(20:2(11Z,14Z)/18:0); catalysed by Phosphatidylserine synthase
5. PS(20:2(11Z,14Z)/18:0) => PE(20:2(11Z,14Z)/18:0) + Carbon dioxide; catalysed by Phosphatidylserine decarboxylase

References:
PMID 19393038, PMID 16305752, PMID 6859873